Reactions with no subsystem in Lactococcus lactis subsp. lactis Il1403 (part 2 of 4)
Subsystem of Lactococcus_lactis_subsp._lactis_Il1403_SEED_model (yw595/SEED), a genome-scale metabolic model of Lactococcus lactis subsp. lactis Il1403. It holds 554 reactions and 248 genes.

130. succinate dehydrogenase (irreversible) (rxn09272), EC 1.3.99.1
   Succinate + Ubiquinone-8 <-> Fumarate + Ubiquinol-8  (cytosol)
   Genes: peg.1156

131. Succinate:(acceptor) oxidoreductase (rxn00288), EC 1.3.99.1
   FAD + Succinate <-> Fumarate + FADH2  (cytosol)
   Genes: peg.1156

132. L-Aspartate ammonia-lyase (rxn00347), EC 4.3.1.1
   L-Aspartate <-> NH3 + Fumarate  (cytosol)
   Genes: GAPFILLING

133. Isocitrate glyoxylate-lyase (rxn00336), EC 4.1.3.1
   Isocitrate <-> Succinate + Glyoxalate  (cytosol)
   Genes: GAPFILLING

134. Glycolate:NADP+ oxidoreductase (rxn00324), EC 1.1.1.79
   NADP + Glycolate <-> NADPH + Glyoxalate + H+  (cytosol)
   Genes: GAPFILLING

135. NADH dehydrogenase (menaquinone-8 & 0 protons) (rxn08971), EC 1.6.5.3
   NADH + H+ + Menaquinone 8 -> NAD + Menaquinol 8  (cytosol)
   Genes: (peg.1568) or (peg.848 and peg.849)

136. cytochrome oxidase bd (menaquinol-8: 2 protons) (rxn10806)
   0.5 O2 [cytosol] + 2 H+ [cytosol] + Menaquinol 8 [cytosol] -> H2O [cytosol] + 2 H+ [extracellular] + Menaquinone 8 [cytosol]
   Genes: peg.722 and peg.723

137. glycerol-3-phosphate dehydrogenase (menaquinone-8) (rxn08557), EC 1.1.99.5
   Glycerol-3-phosphate + Menaquinone 8 -> Glycerone-phosphate + Menaquinol 8  (cytosol)
   Genes: peg.1280

138. dihydroorotic acid (menaquinone-8) (rxn08336), EC 1.3.3.1
   S-Dihydroorotate + Menaquinone 8 -> Orotate + Menaquinol 8  (cytosol)
   Genes: peg.1594

139. Orotidine-5'-phosphate:pyrophosphate phosphoribosyltransferase (rxn01362), EC 2.4.2.10
   PRPP + Orotate -> PPi + Orotidylic acid  (cytosol)
   Genes: peg.1100

140. Orotidine-5'-phosphate carboxy-lyase (rxn00710), EC 4.1.1.23
   H+ + Orotidylic acid -> CO2 + UMP  (cytosol)
   Genes: peg.1380

141. NADH dehydrogenase (demethylmenaquinone-8 & 0 protons) (rxn08976), EC 1.6.5.2, 1.6.5.3
   NADH + H+ + 2-Demethylmenaquinone 8 -> NAD + 2-Demethylmenaquinol 8  (cytosol)
   Genes: (peg.1568) or (peg.848 and peg.849)

142. S-adenosylmethione:2-demethylmenaquinone methyltransferase (rxn10094)
   S-Adenosyl-L-methionine + 2-Demethylmenaquinone 8 -> S-Adenosyl-homocysteine + H+ + Menaquinone 8  (cytosol)
   Genes: peg.2371

143. Methyltransferase (rxn11944), EC 2.1.1.-
   S-Adenosyl-homocysteine + H+ + 5-Methyltetrahydropteroyltri-L-glutamate <-> S-Adenosyl-L-methionine + Tetrahydropteroyltri-L-glutamate  (cytosol)
   Genes: peg.1290

144. Phosphatidylglycerol synthase (n-C18:1) (rxn09114), EC 2.7.8.5
   Glycerol-3-phosphate + CDP-1,2-dioctadec-11-enoylglycerol <-> CMP + Phosphatidylglycerophosphate dioctadec-11-enoyl  (cytosol)
   Genes: peg.2023

145. Lysophospholipase L2 (2-acylglycerophosphotidate, n-C12:0) (rxn08817), EC 3.1.1.5
   H2O + 2-dodecanoyl-sn-glycerol 3-phosphate <-> H+ + Glycerol-3-phosphate + ddca  (cytosol)
   Genes: peg.1608

146. glycerol-3-phosphate dehydrogenase (ubiquinone-8) (rxn08556), EC 1.1.5.3, 1.1.99.5
   Glycerol-3-phosphate + Ubiquinone-8 -> Glycerone-phosphate + Ubiquinol-8  (cytosol)
   Genes: peg.1280

147. Phosphatidylglycerol synthase (n-C12:0) (rxn09108), EC 2.7.8.5
   Glycerol-3-phosphate + CDP-1,2-didodecanoylglycerol <-> CMP + Phosphatidylglycerophosphate didodecanoyl  (cytosol)
   Genes: peg.2023

148. Lysophospholipase L1 (2-acylglycerophosphotidate, n-C14:1) (periplasm) (rxn08798), EC 3.1.1.5
   H2O + 1-tetradec-7-enoyl-sn-glycerol 3-phosphate <-> H+ + Glycerol-3-phosphate + tetradecenoate  (cytosol)
   Genes: peg.1608

149. glycerol-3-phosphate acyltransferase (C16:1) (rxn08550), EC 2.3.1.15
   Glycerol-3-phosphate + Hexadecenoyl-ACP -> ACP + 1-hexadec-9-enoyl-sn-glycerol 3-phosphate  (cytosol)
   Genes: peg.1001 and peg.75

150. 1-hexadec-7-enoyl-sn-glycerol 3-phosphate O-acyltransferase (n-C16:1) (rxn08087), EC 2.3.1.51
   Hexadecenoyl-ACP + 1-hexadec-9-enoyl-sn-glycerol 3-phosphate -> ACP + 1,2-dihexadec-9-enoyl-sn-glycerol 3-phosphate  (cytosol)
   Genes: peg.119

151. CDP-diacylglycerol synthetase (n-C16:1) (rxn08310), EC 2.7.7.41
   CTP + 1,2-dihexadec-9-enoyl-sn-glycerol 3-phosphate <-> PPi + CDP-1,2-dihexadec-9-enoylglycerol  (cytosol)
   Genes: peg.2184

152. diacylglycerol kinase (n-C16:1) (rxn08298), EC 2.7.1.107
   ATP + 1,2-Diacyl-sn-glycerol dihexadec-9-enoyl <-> ADP + 1,2-dihexadec-9-enoyl-sn-glycerol 3-phosphate  (cytosol)
   Genes: peg.1119

153. Lysophospholipase L2 (2-acylglycerophosphotidate, n-C16:1) (rxn08821), EC 3.1.1.5
   H2O + 2-hexadec-9-enoyl-sn-glycerol 3-phosphate <-> H+ + Glycerol-3-phosphate + hexadecenoate  (cytosol)
   Genes: peg.1608

154. Lysophospholipase L1 (2-acylglycerophosphotidate, n-C12:0) (periplasm) (rxn08796), EC 3.1.1.5
   H2O + 1-dodecanoyl-sn-glycerol 3-phosphate <-> H+ + Glycerol-3-phosphate + ddca  (cytosol)
   Genes: peg.1608

155. Lysophospholipase L1 (2-acylglycerophosphotidate, n-C18:1) (periplasm) (rxn08802), EC 3.1.1.5
   H2O + 1-octadec-11-enoyl-sn-glycerol 3-phosphate <-> H+ + Glycerol-3-phosphate + octadecenoate  (cytosol)
   Genes: peg.1608

156. Phosphatidylglycerol synthase (n-C14:1) (rxn09110), EC 2.7.8.5
   Glycerol-3-phosphate + CDP-1,2-ditetradec-7-enoylglycerol <-> CMP + Phosphatidylglycerophosphate ditetradec-7-enoyl  (cytosol)
   Genes: peg.2023

157. glycerol-3-phosphate acyltransferase (C18:1) (rxn08552), EC 2.3.1.15
   Glycerol-3-phosphate + Octadecenoyl-ACP -> ACP + 1-octadec-11-enoyl-sn-glycerol 3-phosphate  (cytosol)
   Genes: peg.1001 and peg.75

158. 1-octadec-7-enoyl-sn-glycerol 3-phosphate O-acyltransferase (n-C18:1) (rxn08089), EC 2.3.1.51
   Octadecenoyl-ACP + 1-octadec-11-enoyl-sn-glycerol 3-phosphate -> ACP + 1,2-dioctadec-11-enoyl-sn-glycerol 3-phosphate  (cytosol)
   Genes: peg.119

159. CDP-diacylglycerol synthetase (n-C18:1) (rxn08312), EC 2.7.7.41
   CTP + 1,2-dioctadec-11-enoyl-sn-glycerol 3-phosphate <-> PPi + CDP-1,2-dioctadec-11-enoylglycerol  (cytosol)
   Genes: peg.2184

160. diacylglycerol kinase (n-C18:1) (rxn08300), EC 2.7.1.107
   ATP + 1,2-Diacyl-sn-glycerol dioctadec-11-enoyl <-> ADP + 1,2-dioctadec-11-enoyl-sn-glycerol 3-phosphate  (cytosol)
   Genes: peg.1119

161. Lysophospholipase L2 (2-acylglycerophosphotidate, n-C18:0) (rxn08822), EC 3.1.1.5
   H2O + 2-octadecanoyl-sn-glycerol 3-phosphate <-> H+ + Glycerol-3-phosphate + ocdca  (cytosol)
   Genes: peg.1608

162. glycerol-3-phosphate acyltransferase (C16:0) (rxn08549), EC 2.3.1.15
   Glycerol-3-phosphate + Palmitoyl-ACP -> ACP + 1-hexadecanoyl-sn-glycerol 3-phosphate  (cytosol)
   Genes: peg.1001 and peg.75

163. palmitoyl-1-acylglycerol-3-phosphate O-acyltransferase (rxn10211), EC 2.3.1.51
   Palmitoyl-CoA + 1-hexadecanoyl-sn-glycerol 3-phosphate -> CoA + 1,2-dihexadecanoyl-sn-glycerol 3-phosphate  (cytosol)
   Genes: peg.119

164. diacylglycerol kinase (n-C16:0) (rxn08297), EC 2.7.1.107
   ATP + 1,2-Diacyl-sn-glycerol dihexadecanoyl <-> ADP + 1,2-dihexadecanoyl-sn-glycerol 3-phosphate  (cytosol)
   Genes: peg.1119

165. CDP-diacylglycerol synthetase (n-C16:0) (rxn08309), EC 2.7.7.41
   CTP + 1,2-dihexadecanoyl-sn-glycerol 3-phosphate <-> PPi + CDP-1,2-dihexadecanoylglycerol  (cytosol)
   Genes: peg.2184

166. Phosphatidylglycerol synthase (n-C16:0) (rxn09111), EC 2.7.8.5
   Glycerol-3-phosphate + CDP-1,2-dihexadecanoylglycerol <-> CMP + Phosphatidylglycerophosphate dihexadecanoyl  (cytosol)
   Genes: peg.2023

167. 1-hexadecanoyl-sn-glycerol 3-phosphate O-acyltransferase (n-C16:0) (rxn08086), EC 2.3.1.51
   Palmitoyl-ACP + 1-hexadecanoyl-sn-glycerol 3-phosphate -> ACP + 1,2-dihexadecanoyl-sn-glycerol 3-phosphate  (cytosol)
   Genes: peg.119

168. Lysophospholipase L2 (2-acylglycerophosphotidate, n-C16:0) (rxn08820), EC 3.1.1.5
   H2O + 2-hexadecanoyl-sn-glycerol 3-phosphate <-> H+ + Glycerol-3-phosphate + Palmitate  (cytosol)
   Genes: peg.1608

169. Lysophospholipase L1 (2-acylglycerophosphoethanolamine, n-C16:0) (periplasm) (rxn08806), EC 3.1.1.5
   H2O + 1-Acyl-sn-glycero-3-phosphoethanolamine hexadecanoyl <-> H+ + Palmitate + Glycerophosphoethanolamine  (cytosol)
   Genes: peg.1608

170. Lysophospholipase L2 (2-acylglycerophosphoethanolamine, n-C16:0) (rxn08841), EC 3.1.1.5
   H2O + 2-Acyl-sn-glycero-3-phosphoethanolamine (n-C16:0) <-> H+ + Palmitate + Glycerophosphoethanolamine  (cytosol)
   Genes: peg.1608

171. Lysophospholipase L1 (2-acylglycerophosphoglycerol, n-C16:0) (periplasm) (rxn08813), EC 3.1.1.5
   H2O + 1-Acyl-sn-glycero-3-phosphoglycerol hexadecanoyl <-> H+ + Palmitate + Glycerophosphoglycerol  (cytosol)
   Genes: peg.1608

172. Lysophospholipase L2 (2-acylglycerophosphoglycerol, n-C16:0) (rxn08848), EC 3.1.1.5
   H2O + 2-Acyl-sn-glycero-3-phosphoglycerol hexadecanoyl <-> H+ + Palmitate + Glycerophosphoglycerol  (cytosol)
   Genes: peg.1608

173. Lysophospholipase L1 (2-acylglycerophosphoglycerol, n-C12:0) (periplasm) (rxn08810), EC 3.1.1.5
   H2O + 1-Acyl-sn-glycero-3-phosphoglycerol dodecanoyl <-> H+ + ddca + Glycerophosphoglycerol  (cytosol)
   Genes: peg.1608

174. Lysophospholipase L2 (2-acylglycerophosphoethanolamine, n-C12:0) (rxn08838), EC 3.1.1.5
   H2O + 2-Acyl-sn-glycero-3-phosphoethanolamine dodecanoyl <-> H+ + Glycerophosphoethanolamine + ddca  (cytosol)
   Genes: peg.1608

175. Lysophospholipase L2 (2-acylglycerophosphoethanolamine, n-C16:1) (rxn08842), EC 3.1.1.5
   H2O + 2-Acyl-sn-glycero-3-phosphoethanolamine hexadec-9-enoyl <-> H+ + Glycerophosphoethanolamine + hexadecenoate  (cytosol)
   Genes: peg.1608

176. Lysophospholipase L1 (2-acylglycerophosphoethanolamine, n-C16:1) (periplasm) (rxn08807), EC 3.1.1.5
   H2O + 1-Acyl-sn-glycero-3-phosphoethanolamine hexadec-9-enoyl <-> H+ + Glycerophosphoethanolamine + hexadecenoate  (cytosol)
   Genes: peg.1608

177. Lysophospholipase L1 (2-acylglycerophosphoethanolamine, n-C18:1) (periplasm) (rxn08809), EC 3.1.1.5
   H2O + L-2-Lysophosphatidylethanolamine <-> H+ + Glycerophosphoethanolamine + octadecenoate  (cytosol)
   Genes: peg.1608

178. Lysophospholipase L2 (2-acylglycerophosphoethanolamine, n-C18:1) (rxn08844), EC 3.1.1.5
   H2O + 2-Acyl-sn-glycero-3-phosphoethanolamine octadec-11-enoyl <-> H+ + Glycerophosphoethanolamine + octadecenoate  (cytosol)
   Genes: peg.1608

179. Lysophospholipase L1 (2-acylglycerophosphoethanolamine, n-C14:0) (periplasm) (rxn08804), EC 3.1.1.5
   H2O + 1-Acyl-sn-glycero-3-phosphoethanolamine tetradecanoyl <-> H+ + Glycerophosphoethanolamine + Myristic acid  (cytosol)
   Genes: peg.1608

180. Lysophospholipase L2 (2-acylglycerophosphoethanolamine, n-C14:0) (rxn08839), EC 3.1.1.5
   H2O + 2-Acyl-sn-glycero-3-phosphoethanolamine tetradecanoyl <-> H+ + Glycerophosphoethanolamine + Myristic acid  (cytosol)
   Genes: peg.1608

181. Lysophospholipase L2 (2-acylglycerophosphoethanolamine, n-C18:0) (rxn08843), EC 3.1.1.5
   H2O + 2-Acyl-sn-glycero-3-phosphoethanolamine (n-C18:0) <-> H+ + Glycerophosphoethanolamine + ocdca  (cytosol)
   Genes: peg.1608

182. Lysophospholipase L1 (2-acylglycerophosphoethanolamine, n-C14:1) (periplasm) (rxn08805), EC 3.1.1.5
   H2O + 1-Acyl-sn-glycero-3-phosphoethanolamine tetradec-7-enoyl <-> H+ + Glycerophosphoethanolamine + tetradecenoate  (cytosol)
   Genes: peg.1608

183. Lysophospholipase L1 (2-acylglycerophosphoethanolamine, n-C12:0) (periplasm) (rxn08803), EC 3.1.1.5
   H2O + 1-Acyl-sn-glycero-3-phosphoethanolamine dodecanoyl <-> H+ + Glycerophosphoethanolamine + ddca  (cytosol)
   Genes: peg.1608

184. Lysophospholipase L2 (2-acylglycerophosphoethanolamine, n-C14:1) (rxn08840), EC 3.1.1.5
   H2O + 2-Acyl-sn-glycero-3-phosphoethanolamine tetradec-7-enoyl <-> H+ + Glycerophosphoethanolamine + tetradecenoate  (cytosol)
   Genes: peg.1608

185. Lysophospholipase L2 (2-acylglycerophosphoglycerol, n-C14:1) (rxn08847), EC 3.1.1.5
   H2O + 2-Acyl-sn-glycero-3-phosphoglycerol tetradec-7-enoyl <-> H+ + Glycerophosphoglycerol + tetradecenoate  (cytosol)
   Genes: peg.1608

186. Lysophospholipase L1 (2-acylglycerophosphoglycerol, n-C18:0) (periplasm) (rxn08815), EC 3.1.1.5
   H2O + 1-Acyl-sn-glycero-3-phosphoglycerol octadecanoyl <-> H+ + ocdca + Glycerophosphoglycerol  (cytosol)
   Genes: peg.1608

187. fatty-acid--CoA ligase (octadecanoate) (rxn09449), EC 6.2.1.3
   ATP + CoA + H+ + ocdca -> PPi + AMP + strcoa  (cytosol)
   Genes: peg.1828

188. Lysophospholipase L2 (2-acylglycerophosphoglycerol, n-C18:0) (rxn08850), EC 3.1.1.5
   H2O + 2-Acyl-sn-glycero-3-phosphoglycerol octadecanoyl <-> H+ + ocdca + Glycerophosphoglycerol  (cytosol)
   Genes: peg.1608

189. Lysophospholipase L1 (2-acylglycerophosphoglycerol, n-C16:1) (periplasm) (rxn08814), EC 3.1.1.5
   H2O + 1-Acyl-sn-glycero-3-phosphoglycerol hexadec-9-enoyl <-> H+ + Glycerophosphoglycerol + hexadecenoate  (cytosol)
   Genes: peg.1608

190. Lysophospholipase L1 (2-acylglycerophosphoglycerol, n-C18:1) (periplasm) (rxn08816), EC 3.1.1.5
   H2O + 1-Acyl-sn-glycero-3-phosphoglycerol octadec-11-enoyl <-> H+ + Glycerophosphoglycerol + octadecenoate  (cytosol)
   Genes: peg.1608

191. Lysophospholipase L2 (2-acylglycerophosphoglycerol, n-C14:0) (rxn08846), EC 3.1.1.5
   H2O + 2-Acyl-sn-glycero-3-phosphoglycerol tetradecanoyl <-> H+ + Glycerophosphoglycerol + Myristic acid  (cytosol)
   Genes: peg.1608

192. Lysophospholipase L2 (2-acylglycerophosphoglycerol, n-C12:0) (rxn08845), EC 3.1.1.5
   H2O + 2-Acyl-sn-glycero-3-phosphoglycerol dodecanoyl <-> H+ + ddca + Glycerophosphoglycerol  (cytosol)
   Genes: peg.1608

193. Lysophospholipase L2 (2-acylglycerophosphoglycerol, n-C16:1) (rxn08849), EC 3.1.1.5
   H2O + 2-Acyl-sn-glycero-3-phosphoglycerol hexadec-9-enoyl <-> H+ + Glycerophosphoglycerol + hexadecenoate  (cytosol)
   Genes: peg.1608

194. Lysophospholipase L1 (2-acylglycerophosphoglycerol, n-C14:1) (periplasm) (rxn08812), EC 3.1.1.5
   H2O + 1-Acyl-sn-glycero-3-phosphoglycerol tetradec-7-enoyl <-> H+ + Glycerophosphoglycerol + tetradecenoate  (cytosol)
   Genes: peg.1608

195. fatty-acid--CoA ligase (hexadecenoate), peroxisomal (rxn09450), EC 6.2.1.3
   ATP + CoA + H+ + hexadecenoate -> PPi + AMP + Hexadecenoyl-CoA  (cytosol)
   Genes: peg.1828

196. fatty-acid--CoA ligase (tetradecanoate) (rxn05736), EC 6.2.1.3
   ATP + CoA + H+ + Myristic acid -> PPi + AMP + Myristoyl-CoA  (cytosol)
   Genes: peg.1828

197. fatty-acid--CoA ligase (octadecenoate) (rxn09448), EC 6.2.1.3
   ATP + CoA + H+ + octadecenoate -> PPi + AMP + Octadecenoyl-CoA  (cytosol)
   Genes: peg.1828

198. 1-tetradecanoyl-sn-glycerol 3-phosphate O-acyltransferase (n-C12:0) (rxn08083), EC 2.3.1.51
   Dodecanoyl-ACP + 1-dodecanoyl-sn-glycerol 3-phosphate -> ACP + 1,2-didodecanoyl-sn-glycerol 3-phosphate  (cytosol)
   Genes: peg.119

199. CDP-diacylglycerol synthetase (n-C12:0) (rxn08306), EC 2.7.7.41
   CTP + 1,2-didodecanoyl-sn-glycerol 3-phosphate <-> PPi + CDP-1,2-didodecanoylglycerol  (cytosol)
   Genes: peg.2184

200. diacylglycerol kinase (n-C12:0) (rxn08294), EC 2.7.1.107
   ATP + 1,2-Diacyl-sn-glycerol didodecanoyl <-> ADP + 1,2-didodecanoyl-sn-glycerol 3-phosphate  (cytosol)
   Genes: peg.1119

201. 5-methyl-3-oxo-hexanoyl-ACP:NADP+ oxidoreductase (rxn05385), EC 1.1.1.0
   NADPH + H+ + 5-methyl-3-oxo-hexanoyl-ACP <-> NADP + 5-methyl-3-hydroxy-hexanoyl-ACP  (cytosol)
   Genes: peg.794

202. 5-methyl-3-hydroxy-hexanoyl-ACP hydro-lyase (rxn05386), EC 4.2.1.0
   5-methyl-3-hydroxy-hexanoyl-ACP <-> H2O + 5-methyl-trans-hex-2-enoyl-ACP  (cytosol)
   Genes: (peg.580) or (peg.797)

203. 5-methyl-trans-hex-2-enoyl-ACP:NAD+ oxidoreductase (A-specific) (rxn05439), EC 1.3.1.0
   NADH + H+ + 5-methyl-trans-hex-2-enoyl-ACP -> NAD + 5-methyl-hexanoyl-ACP  (cytosol)
   Genes: peg.581

204. 5-methyl-hexanoyl-ACP:malonyl-[acyl-carrier-protein] C-acyltransferase (decarboxylating) (rxn05388), EC 2.3.1.0
   H+ + Malonyl-acyl-carrierprotein- + 5-methyl-hexanoyl-ACP -> CO2 + ACP + 7-methyl-3-oxo-octanoyl-ACP  (cytosol)
   Genes: peg.791 and peg.795

205. 7-methyl-3-oxo-octanoyl-ACP:NADP+ oxidoreductase (rxn05389), EC 1.1.1.0
   NADPH + H+ + 7-methyl-3-oxo-octanoyl-ACP <-> NADP + 7-methyl-3-hydroxy-octanoyl-ACP  (cytosol)
   Genes: peg.794

206. 7-methyl-3-hydroxy-octanoyl-ACP hydro-lyase (rxn05390), EC 4.2.1.0
   7-methyl-3-hydroxy-octanoyl-ACP <-> H2O + 7-methyl-trans-oct-2-enoyl-ACP  (cytosol)
   Genes: (peg.580) or (peg.797)

207. 7-methyl-trans-oct-2-enoyl-ACP:NAD+ oxidoreductase (A-specific) (rxn05440), EC 1.3.1.0
   NADH + H+ + 7-methyl-trans-oct-2-enoyl-ACP -> NAD + 7-methyl-octanoyl-ACP  (cytosol)
   Genes: peg.581

208. 7-methyl-octanoyl-ACP:malonyl-[acyl-carrier-protein] C-acyltransferase (decarboxylating) (rxn05392), EC 2.3.1.0
   H+ + Malonyl-acyl-carrierprotein- + 7-methyl-octanoyl-ACP -> CO2 + ACP + 9-methyl-3-oxo-decanoyl-ACP  (cytosol)
   Genes: peg.791 and peg.795

209. 9-methyl-3-oxo-decanoyl-ACP:NADP+ oxidoreductase (rxn05393), EC 1.1.1.0
   NADPH + H+ + 9-methyl-3-oxo-decanoyl-ACP <-> NADP + 9-methyl-3-hydroxy-decanoyl-ACP  (cytosol)
   Genes: peg.794

210. 9-methyl-3-hydroxy-decanoyl-ACP hydro-lyase (rxn05394), EC 4.2.1.0
   9-methyl-3-hydroxy-decanoyl-ACP <-> H2O + 9-methyl-trans-dec-2-enoyl-ACP  (cytosol)
   Genes: (peg.580) or (peg.797)

211. 9-methyl-trans-dec-2-enoyl-ACP:NAD+ oxidoreductase (A-specific) (rxn05441), EC 1.3.1.0
   NADH + H+ + 9-methyl-trans-dec-2-enoyl-ACP -> NAD + 9-methyl-decanoyl-ACP  (cytosol)
   Genes: peg.581

212. 9-methyl-decanoyl-ACP:malonyl-[acyl-carrier-protein] C-acyltransferase (decarboxylating) (rxn05396), EC 2.3.1.0
   H+ + Malonyl-acyl-carrierprotein- + 9-methyl-decanoyl-ACP -> CO2 + ACP + 11-methyl-3-oxo-dodecanoyl-ACP  (cytosol)
   Genes: peg.791 and peg.795

213. 11-methyl-3-oxo-dodecanoyl-ACP:NADP+ oxidoreductase (rxn05397), EC 1.1.1.0
   NADPH + H+ + 11-methyl-3-oxo-dodecanoyl-ACP <-> NADP + 11-methyl-3-hydroxy-dodecanoyl-ACP  (cytosol)
   Genes: peg.794

214. 11-methyl-3-hydroxy-dodecanoyl-ACP hydro-lyase (rxn05398), EC 4.2.1.0
   11-methyl-3-hydroxy-dodecanoyl-ACP <-> H2O + 11-methyl-trans-dodec-2-enoyl-ACP  (cytosol)
   Genes: (peg.580) or (peg.797)

215. 11-methyl-trans-dodec-2-enoyl-ACP:NAD+ oxidoreductase (A-specific) (rxn05442), EC 1.3.1.0
   NADH + H+ + 11-methyl-trans-dodec-2-enoyl-ACP -> NAD + 11-methyl-dodecanoyl-ACP  (cytosol)
   Genes: peg.581

216. 11-methyl-dodecanoyl-ACP:malonyl-[acyl-carrier-protein] C-acyltransferase (decarboxylating) (rxn05400), EC 2.3.1.0
   H+ + Malonyl-acyl-carrierprotein- + 11-methyl-dodecanoyl-ACP -> CO2 + ACP + 13-methyl-3-oxo-tetra-decanoyl-ACP  (cytosol)
   Genes: peg.791 and peg.795

217. 13-methyl-3-oxo-tetra-decanoyl-ACP:NADP+ oxidoreductase (rxn05401), EC 1.1.1.0
   NADPH + H+ + 13-methyl-3-oxo-tetra-decanoyl-ACP <-> NADP + 13-methyl-3-hydroxy-tetra-decanoyl-ACP  (cytosol)
   Genes: peg.794

218. 13-methyl-3-hydroxy-tetra-decanoyl-ACP hydro-lyase (rxn05402), EC 4.2.1.0
   13-methyl-3-hydroxy-tetra-decanoyl-ACP <-> H2O + 13-methyl-trans-tetra-dec-2-enoyl-ACP  (cytosol)
   Genes: (peg.580) or (peg.797)

219. 13-methyl-trans-tetra-dec-2-enoyl-ACP:NAD+ oxidoreductase (A-specific) (rxn05443), EC 1.3.1.0
   NADH + H+ + 13-methyl-trans-tetra-dec-2-enoyl-ACP -> NAD + 13-methyl-tetra-decanoyl-ACP  (cytosol)
   Genes: peg.581

220. 13-methyl-tetra-decanoyl-ACP:malonyl-[acyl-carrier-protein] C-acyltransferase (decarboxylating) (rxn05404), EC 2.3.1.0
   H+ + Malonyl-acyl-carrierprotein- + 13-methyl-tetra-decanoyl-ACP -> CO2 + ACP + 15-methyl-3-oxo-hexa-decanoyl-ACP  (cytosol)
   Genes: peg.791 and peg.795

221. 15-methyl-3-oxo-hexa-decanoyl-ACP:NADP+ oxidoreductase (rxn05405), EC 1.1.1.0
   NADPH + H+ + 15-methyl-3-oxo-hexa-decanoyl-ACP <-> NADP + 15-methyl-3-hydroxy-hexa-decanoyl-ACP  (cytosol)
   Genes: peg.794

222. 15-methyl-3-hydroxy-hexa-decanoyl-ACP hydro-lyase (rxn05406), EC 4.2.1.0
   15-methyl-3-hydroxy-hexa-decanoyl-ACP <-> H2O + 15-methyl-trans-hexa-dec-2-enoyl-ACP  (cytosol)
   Genes: (peg.580) or (peg.797)

223. 15-methyl-trans-hexa-dec-2-enoyl-ACP:NAD+ oxidoreductase (A-specific) (rxn05444), EC 1.3.1.0
   NADH + H+ + 15-methyl-trans-hexa-dec-2-enoyl-ACP -> NAD + 15-methyl-hexa-decanoyl-ACP  (cytosol)
   Genes: peg.581

224. 4-methyl-3-oxo-hexanoyl-ACP:NADP+ oxidoreductase (rxn05360), EC 1.1.1.0
   NADPH + H+ + 4-methyl-3-oxo-hexanoyl-ACP <-> NADP + 4-methyl-3-hydroxy-hexanoyl-ACP  (cytosol)
   Genes: peg.794

225. 4-methyl-3-hydroxy-hexanoyl-ACP hydro-lyase (rxn05361), EC 4.2.1.0
   4-methyl-3-hydroxy-hexanoyl-ACP <-> H2O + 4-methyl-trans-hex-2-enoyl-ACP  (cytosol)
   Genes: (peg.580) or (peg.797)

226. 4-methyl-trans-hex-2-enoyl-ACP:NAD+ oxidoreductase (A-specific) (rxn05433), EC 1.3.1.0
   NADH + H+ + 4-methyl-trans-hex-2-enoyl-ACP -> NAD + 4-methyl-hexanoyl-ACP  (cytosol)
   Genes: peg.581

227. 4-methyl-hexanoyl-ACP:malonyl-[acyl-carrier-protein] C-acyltransferase (decarboxylating) (rxn05363), EC 2.3.1.0
   H+ + Malonyl-acyl-carrierprotein- + 4-methyl-hexanoyl-ACP -> CO2 + ACP + 6-methyl-3-oxo-octanoyl-ACP  (cytosol)
   Genes: peg.791 and peg.795

228. 6-methyl-3-oxo-octanoyl-ACP:NADP+ oxidoreductase (rxn05364), EC 1.1.1.0
   NADPH + H+ + 6-methyl-3-oxo-octanoyl-ACP <-> NADP + 6-methyl-3-hydroxy-octanoyl-ACP  (cytosol)
   Genes: peg.794

229. 6-methyl-3-hydroxy-octanoyl-ACP hydro-lyase (rxn05365), EC 4.2.1.0
   6-methyl-3-hydroxy-octanoyl-ACP <-> H2O + 6-methyl-trans-oct-2-enoyl-ACP  (cytosol)
   Genes: (peg.580) or (peg.797)

230. 6-methyl-trans-oct-2-enoyl-ACP:NAD+ oxidoreductase (A-specific) (rxn05434), EC 1.3.1.0
   NADH + H+ + 6-methyl-trans-oct-2-enoyl-ACP -> NAD + 6-methyl-octanoyl-ACP  (cytosol)
   Genes: peg.581

231. 6-methyl-octanoyl-ACP:malonyl-[acyl-carrier-protein] C-acyltransferase (decarboxylating) (rxn05367), EC 2.3.1.0
   H+ + Malonyl-acyl-carrierprotein- + 6-methyl-octanoyl-ACP -> CO2 + ACP + 8-methyl-3-oxo-decanoyl-ACP  (cytosol)
   Genes: peg.791 and peg.795

232. 8-methyl-3-oxo-decanoyl-ACP:NADP+ oxidoreductase (rxn05368), EC 1.1.1.0
   NADPH + H+ + 8-methyl-3-oxo-decanoyl-ACP <-> NADP + 8-methyl-3-hydroxy-decanoyl-ACP  (cytosol)
   Genes: peg.794

233. 8-methyl-3-hydroxy-decanoyl-ACP hydro-lyase (rxn05369), EC 4.2.1.0
   8-methyl-3-hydroxy-decanoyl-ACP <-> H2O + 8-methyl-trans-dec-2-enoyl-ACP  (cytosol)
   Genes: (peg.580) or (peg.797)

234. 8-methyl-trans-dec-2-enoyl-ACP:NAD+ oxidoreductase (A-specific) (rxn05435), EC 1.3.1.0
   NADH + H+ + 8-methyl-trans-dec-2-enoyl-ACP -> NAD + 8-methyl-decanoyl-ACP  (cytosol)
   Genes: peg.581

235. 8-methyl-decanoyl-ACP:malonyl-[acyl-carrier-protein] C-acyltransferase (decarboxylating) (rxn05371), EC 2.3.1.0
   H+ + Malonyl-acyl-carrierprotein- + 8-methyl-decanoyl-ACP -> CO2 + ACP + 10-methyl-3-oxo-dodecanoyl-ACP  (cytosol)
   Genes: peg.791 and peg.795

236. 10-methyl-3-oxo-dodecanoyl-ACP:NADP+ oxidoreductase (rxn05372), EC 1.1.1.0
   NADPH + H+ + 10-methyl-3-oxo-dodecanoyl-ACP <-> NADP + 10-methyl-3-hydroxy-dodecanoyl-ACP  (cytosol)
   Genes: peg.794

237. 10-methyl-3-hydroxy-dodecanoyl-ACP hydro-lyase (rxn05373), EC 4.2.1.0
   10-methyl-3-hydroxy-dodecanoyl-ACP <-> H2O + 10-methyl-trans-dodec-2-enoyl-ACP  (cytosol)
   Genes: (peg.580) or (peg.797)

238. 10-methyl-trans-dodec-2-enoyl-ACP:NAD+ oxidoreductase (A-specific) (rxn05436), EC 1.3.1.0
   NADH + H+ + 10-methyl-trans-dodec-2-enoyl-ACP -> NAD + 10-methyl-dodecanoyl-ACP  (cytosol)
   Genes: peg.581

239. 10-methyl-dodecanoyl-ACP:malonyl-[acyl-carrier-protein] C-acyltransferase (decarboxylating) (rxn05375), EC 2.3.1.0
   H+ + Malonyl-acyl-carrierprotein- + 10-methyl-dodecanoyl-ACP -> CO2 + ACP + 12-methyl-3-oxo-tetra-decanoyl-ACP  (cytosol)
   Genes: peg.791 and peg.795

240. 12-methyl-3-oxo-tetra-decanoyl-ACP:NADP+ oxidoreductase (rxn05376), EC 1.1.1.0
   NADPH + H+ + 12-methyl-3-oxo-tetra-decanoyl-ACP <-> NADP + 12-methyl-3-hydroxy-tetra-decanoyl-ACP  (cytosol)
   Genes: peg.794

241. 12-methyl-3-hydroxy-tetra-decanoyl-ACP hydro-lyase (rxn05377), EC 4.2.1.0
   12-methyl-3-hydroxy-tetra-decanoyl-ACP <-> H2O + 12-methyl-trans-tetra-dec-2-enoyl-ACP  (cytosol)
   Genes: (peg.580) or (peg.797)

242. 12-methyl-trans-tetra-dec-2-enoyl-ACP:NAD+ oxidoreductase (A-specific) (rxn05437), EC 1.3.1.0
   NADH + H+ + 12-methyl-trans-tetra-dec-2-enoyl-ACP -> NAD + 12-methyl-tetra-decanoyl-ACP  (cytosol)
   Genes: peg.581

243. 12-methyl-tetra-decanoyl-ACP:malonyl-[acyl-carrier-protein] C-acyltransferase (decarboxylating) (rxn05379), EC 2.3.1.0
   H+ + Malonyl-acyl-carrierprotein- + 12-methyl-tetra-decanoyl-ACP -> CO2 + ACP + 14-methyl-3-oxo-hexa-decanoyl-ACP  (cytosol)
   Genes: peg.791 and peg.795

244. 14-methyl-3-oxo-hexa-decanoyl-ACP:NADP+ oxidoreductase (rxn05380), EC 1.1.1.0
   NADPH + H+ + 14-methyl-3-oxo-hexa-decanoyl-ACP <-> NADP + 14-methyl-3-hydroxy-hexa-decanoyl-ACP  (cytosol)
   Genes: peg.794

245. 14-methyl-3-hydroxy-hexa-decanoyl-ACP hydro-lyase (rxn05381), EC 4.2.1.0
   14-methyl-3-hydroxy-hexa-decanoyl-ACP <-> H2O + 14-methyl-trans-hexa-dec-2-enoyl-ACP  (cytosol)
   Genes: (peg.580) or (peg.797)

246. 14-methyl-trans-hexa-dec-2-enoyl-ACP:NAD+ oxidoreductase (A-specific) (rxn05438), EC 1.3.1.0
   NADH + H+ + 14-methyl-trans-hexa-dec-2-enoyl-ACP -> NAD + 14-methyl-hexa-decanoyl-ACP  (cytosol)
   Genes: peg.581

247. 4-methyl-3-oxo-pentanoyl-ACP:NADP+ oxidoreductase (rxn05410), EC 1.1.1.0
   NADPH + H+ + 4-methyl-3-oxo-pentanoyl-ACP <-> NADP + 4-methyl-3-hydroxy-pentanoyl-ACP  (cytosol)
   Genes: peg.794

248. 4-methyl-3-hydroxy-pentanoyl-ACP hydro-lyase (rxn05411), EC 4.2.1.0
   4-methyl-3-hydroxy-pentanoyl-ACP <-> H2O + 4-methyl-trans-pent-2-enoyl-ACP  (cytosol)
   Genes: (peg.580) or (peg.797)

249. 4-methyl-trans-pent-2-enoyl-ACP:NAD+ oxidoreductase (A-specific) (rxn05445), EC 1.3.1.0
   NADH + H+ + 4-methyl-trans-pent-2-enoyl-ACP -> NAD + 4-methyl-pentanoyl-ACP  (cytosol)
   Genes: peg.581

250. 4-methyl-pentanoyl-ACP:malonyl-[acyl-carrier-protein] C-acyltransferase (decarboxylating) (rxn05413), EC 2.3.1.0
   H+ + Malonyl-acyl-carrierprotein- + 4-methyl-pentanoyl-ACP -> CO2 + ACP + 6-methyl-3-oxo-heptanoyl-ACP  (cytosol)
   Genes: peg.791 and peg.795

251. 6-methyl-3-oxo-heptanoyl-ACP:NADP+ oxidoreductase (rxn05414), EC 1.1.1.0
   NADPH + H+ + 6-methyl-3-oxo-heptanoyl-ACP <-> NADP + 6-methyl-3-hydroxy-heptanoyl-ACP  (cytosol)
   Genes: peg.794

252. 6-methyl-3-hydroxy-heptanoyl-ACP hydro-lyase (rxn05415), EC 4.2.1.0
   6-methyl-3-hydroxy-heptanoyl-ACP <-> H2O + 6-methyl-trans-hept-2-enoyl-ACP  (cytosol)
   Genes: (peg.580) or (peg.797)

253. 6-methyl-trans-hept-2-enoyl-ACP:NAD+ oxidoreductase (A-specific) (rxn05446), EC 1.3.1.0
   NADH + H+ + 6-methyl-trans-hept-2-enoyl-ACP -> NAD + 6-methyl-heptanoyl-ACP  (cytosol)
   Genes: peg.581

254. 6-methyl-heptanoyl-ACP:malonyl-[acyl-carrier-protein] C-acyltransferase (decarboxylating) (rxn05417), EC 2.3.1.0
   H+ + Malonyl-acyl-carrierprotein- + 6-methyl-heptanoyl-ACP -> CO2 + ACP + 8-methyl-3-oxo-nonanoyl-ACP  (cytosol)
   Genes: peg.791 and peg.795

255. 8-methyl-3-oxo-nonanoyl-ACP:NADP+ oxidoreductase (rxn05418), EC 1.1.1.0
   NADPH + H+ + 8-methyl-3-oxo-nonanoyl-ACP <-> NADP + 8-methyl-3-hydroxy-nonanoyl-ACP  (cytosol)
   Genes: peg.794

256. 8-methyl-3-hydroxy-nonanoyl-ACP hydro-lyase (rxn05419), EC 4.2.1.0
   8-methyl-3-hydroxy-nonanoyl-ACP <-> H2O + 8-methyl-trans-non-2-enoyl-ACP  (cytosol)
   Genes: (peg.580) or (peg.797)

257. 8-methyl-trans-non-2-enoyl-ACP:NAD+ oxidoreductase (A-specific) (rxn05447), EC 1.3.1.0
   NADH + H+ + 8-methyl-trans-non-2-enoyl-ACP -> NAD + 8-methyl-nonanoyl-ACP  (cytosol)
   Genes: peg.581

258. 8-methyl-nonanoyl-ACP:malonyl-[acyl-carrier-protein] C-acyltransferase (decarboxylating) (rxn05421), EC 2.3.1.0
   H+ + Malonyl-acyl-carrierprotein- + 8-methyl-nonanoyl-ACP -> CO2 + ACP + 10-methyl-3-oxo-undecanoyl-ACP  (cytosol)
   Genes: peg.791 and peg.795

259. 10-methyl-3-oxo-undecanoyl-ACP:NADP+ oxidoreductase (rxn05422), EC 1.1.1.0
   NADPH + H+ + 10-methyl-3-oxo-undecanoyl-ACP <-> NADP + 10-methyl-3-hydroxy-undecanoyl-ACP  (cytosol)
   Genes: peg.794

260. 10-methyl-3-hydroxy-undecanoyl-ACP hydro-lyase (rxn05423), EC 4.2.1.0
   10-methyl-3-hydroxy-undecanoyl-ACP <-> H2O + 10-methyl-trans-undec-2-enoyl-ACP  (cytosol)
   Genes: (peg.580) or (peg.797)

261. 10-methyl-trans-undec-2-enoyl-ACP:NAD+ oxidoreductase (A-specific) (rxn05448), EC 1.3.1.0
   NADH + H+ + 10-methyl-trans-undec-2-enoyl-ACP -> NAD + 10-methyl-undecanoyl-ACP  (cytosol)
   Genes: peg.581

262. 10-methyl-undecanoyl-ACP:malonyl-[acyl-carrier-protein] C-acyltransferase (decarboxylating) (rxn05425), EC 2.3.1.0
   H+ + Malonyl-acyl-carrierprotein- + 10-methyl-undecanoyl-ACP -> CO2 + ACP + 12-methyl-3-oxo-tridecanoyl-ACP  (cytosol)
   Genes: peg.791 and peg.795

263. 12-methyl-3-oxo-tridecanoyl-ACP:NADP+ oxidoreductase (rxn05426), EC 1.1.1.0
   NADPH + H+ + 12-methyl-3-oxo-tridecanoyl-ACP <-> NADP + 12-methyl-3-hydroxy-tridecanoyl-ACP  (cytosol)
   Genes: peg.794

264. 12-methyl-3-hydroxy-tridecanoyl-ACP hydro-lyase (rxn05427), EC 4.2.1.0
   12-methyl-3-hydroxy-tridecanoyl-ACP <-> H2O + 12-methyl-trans-tridec-2-enoyl-ACP  (cytosol)
   Genes: (peg.580) or (peg.797)

265. 12-methyl-trans-tridec-2-enoyl-ACP:NAD+ oxidoreductase (A-specific) (rxn05449), EC 1.3.1.0
   NADH + H+ + 12-methyl-trans-tridec-2-enoyl-ACP -> NAD + 12-methyl-tridecanoyl-ACP  (cytosol)
   Genes: peg.581

266. 12-methyl-tridecanoyl-ACP:malonyl-[acyl-carrier-protein] C-acyltransferase (decarboxylating) (rxn05429), EC 2.3.1.0
   H+ + Malonyl-acyl-carrierprotein- + 12-methyl-tridecanoyl-ACP -> CO2 + ACP + 14-methyl-3-oxo-pentadecanoyl-ACP  (cytosol)
   Genes: peg.791 and peg.795

267. 14-methyl-3-oxo-pentadecanoyl-ACP:NADP+ oxidoreductase (rxn05430), EC 1.1.1.0
   NADPH + H+ + 14-methyl-3-oxo-pentadecanoyl-ACP <-> NADP + 14-methyl-3-hydroxy-pentadecanoyl-ACP  (cytosol)
   Genes: peg.794

268. 14-methyl-3-hydroxy-pentadecanoyl-ACP hydro-lyase (rxn05431), EC 4.2.1.0
   14-methyl-3-hydroxy-pentadecanoyl-ACP <-> H2O + 14-methyl-trans-pentadec-2-enoyl-ACP  (cytosol)
   Genes: (peg.580) or (peg.797)